cis-vaccenate biosynthesis in Arabidopsis thaliana
Subsystem of Arabidopsis_thaliana_SEED_model (jordandowell/MetabolicConstraintCobra), a genome-scale metabolic model of Arabidopsis thaliana. It holds 3 reactions and 5 genes.
The model file names no subsystems; reactions are grouped by the subsystem or pathway that their identifiers have in BiGG, VMH, KEGG or MetaCyc, so a group may be only a fragment of its pathway.

reaction | equation | compartment | EC | gene rule | PMID
rxn28487_d0: RXN-9555 | H2O + Cis-vaccenoyl-ACPs <-> H+ + ACP + (11Z)-octadec-11-enoate | stroma_0 | 3.1.2.14 | AT4G13050 [AT4G13050.1] or FATB [AT1G08510.1] or FaTA [AT3G25110.1] | -
rxn17469_d0: FabF_d0 | CO2 + ACP + 3-oxo-cis-vaccenoyl-ACPs -> Malonyl-acyl-carrierprotein- + O-(S-9Z-hexadecenoylpantetheine-4'-phosphoryl)-L-serine residue | stroma_0 | 2.3.1.179 | KASI [AT5G46290.3] | -
rxn37651_d0: 1.3.1.9-RXN | NAD + Cis-vaccenoyl-ACPs <-> NADH + H+ + a ( 2-trans-11-cis)-octadeca-2,11-dienoyl-[acyl-carrier protein] | stroma_0 | 1.3.1.9 | MOD1 [AT2G05990.1] | -